AGORA2 Escherichia coli DEC8A: Citric acid cycle
Organism: Escherichia coli DEC8A
26 reactions and 38 genes.

1. aconitase (half-reaction A, Citrate hydro-lyase) (ACONTa), EC 4.2.1.3
   Citrate <-> cis-Aconitate + H2O  (cytosol)
   Genes: ECDEC8A_RS24950 or (ECDEC8A_RS18660 and ECDEC8A_RS18660)

2. aconitase (half-reaction B, Isocitrate hydro-lyase) (ACONTb), EC 4.2.1.3
   cis-Aconitate + H2O <-> Isocitrate  (cytosol)
   Genes: ECDEC8A_RS24950 or (ECDEC8A_RS18660 and ECDEC8A_RS18660)

3. isocitrate dehydrogenase NAD irreversible (ICDHxi)
   Isocitrate + NAD+ -> 2-Oxoglutarate + CO2 + NADH  (cytosol)

4. 2-oxoglutarate dehydrogenase (r0163c), EC 1.2.4.2
   2-Oxoglutarate + H+ + Thiamine diphosphate -> 3-Carboxy-1-hydroxypropyl-ThPP + CO2  (cytosol)
   Genes: 868170.3.150_13.peg or 868170.3.890_11.peg or 868170.3.891_12.peg

5. 3-Carboxy-1-hydroxypropyl-ThPP:lipoamide (3CARLPDH), EC 1.2.4.2
   3-Carboxy-1-hydroxypropyl-ThPP + lipoamide <-> S-Succinyldihydrolipoamide + Thiamine diphosphate  (cytosol)
   Genes: 868170.3.150_13.peg or 868170.3.890_11.peg or 868170.3.891_12.peg

6. Isocitrate Dehydrogenase (NADP) (ICDHy), EC 1.1.1.42
   Isocitrate + NADP+ -> 2-Oxoglutarate + CO2 + NADPH  (cytosol)
   Genes: 868170.3.1390_7.peg

7. Isocitrate lyase (ICL), EC 4.1.3.1
   Isocitrate -> glyoxylate + Succinate  (cytosol)
   Genes: 868170.3.4704_41.peg

8. succinate dehydrogenase (SUCD1i)
   FAD + Succinate -> FADH2 + Fumarate  (cytosol)

9. fumarate reductase (FRD2), EC 1.3.99.1
   Fumarate + Menaquinol 8 -> Menaquinone 8 + Succinate  (cytosol)
   Genes: 868170.3.4882_26.peg or 868170.3.4883_24.peg or 868170.3.4885_22.peg

10. Malate dehydrogenase (menaquinone 8 as acceptor) (MDH3), EC 1.1.5.4
   L-malate + Menaquinone 8 -> Menaquinol 8 + Oxaloacetate  (cytosol)
   Genes: 868170.3.2714_40.peg

11. Malate Dehydrogenase (MDH), EC 1.1.1.299, 1.1.1.37
   L-malate + NAD+ <-> H+ + NADH + Oxaloacetate  (cytosol)
   Genes: 868170.3.3848_38.peg or 868170.3.968_38.peg

12. ITP oxaloacetate carboxy lyase adding ITP phosphoenolpyruvate forming, irreversible (OAACLi)
   ITP(3-) + Oxaloacetate -> CO2 + IDP(3-) + Phosphoenolpyruvate  (cytosol)
   Genes: ECDEC8A_RS06810

13. Oxaloacetate synthase, reversible (OAASr), EC 2.3.3.1, 2.3.3.3, 4.1.3.7
   Citrate + CoA + H+ <-> Acetyl-CoA + H2O + Oxaloacetate  (cytosol)
   Genes: 868170.3.883.peg

14. phosphoenolpyruvate carboxykinase (PPCK), EC 4.1.1.49
   ATP + Oxaloacetate -> ADP + CO2 + Phosphoenolpyruvate  (cytosol)
   Genes: ECDEC8A_RS08020

15. succinate dehydrogenase (irreversible) (menaquinone8) (SUCDimq)
   Menaquinone 8 + Succinate -> Fumarate + Menaquinol 8  (cytosol)
   Genes: 868170.3.885_29.peg or 868170.3.886_33.peg

16. fumarate reductase (FRD3), EC 1.3.99.1
   2-Demethylmenaquinol 8 + Fumarate -> 2-Demethylmenaquinone 8 + Succinate  (cytosol)
   Genes: 868170.3.4882_26.peg or 868170.3.4883_24.peg or 868170.3.4885_22.peg

17. succinate dehydrogenase (irreversible) (SUCDi), EC 1.3.5.2
   Ubiquinone-8 + Succinate -> Fumarate + Ubiquinol-8  (cytosol)
   Genes: 868170.3.885_29.peg or 868170.3.886_33.peg

18. fumarate reductase (FRD7), EC 1.3.99.1
   Fumarate + Ubiquinol-8 -> Ubiquinone-8 + Succinate  (cytosol)

19. succinyl-CoA synthetase (ADP-forming) (SUCOAS), EC 6.2.1.5
   ATP + CoA + Succinate <-> ADP + phosphate + Succinyl-CoA  (cytosol)
   Genes: 868170.3.892_21.peg or 868170.3.893_20.peg

20. succinyl-CoA:enzyme N6-(dihydrolipoyl)lysine S-succinyltransferase, irreversible (r0556ci)
   dihydrolipoamide + Succinyl-CoA -> S-Succinyldihydrolipoamide + CoA  (cytosol)
   Genes: 868170.3.150_13.peg or 868170.3.890_11.peg or 868170.3.891_12.peg

21. Fumarase (FUM), EC 4.2.1.2
   Fumarate + H2O <-> L-malate  (cytosol)
   Genes: 868170.3.1963_36.peg or 868170.3.1964_34.peg or 868170.3.4837_34.peg or 868170.3.4868_36.peg

22. (S)-Malate:FAD oxidoreductase, irreversible (MALFADOi)
   FAD + L-malate -> FADH2 + Oxaloacetate  (cytosol)
   Genes: WP_000758043.1 or ECDEC8A_RS13840

23. Malate dehydrogenase (ubiquinone 8 as acceptor) (MDH2), EC 1.1.5.4
   L-malate + Ubiquinone-8 -> Oxaloacetate + Ubiquinol-8  (cytosol)
   Genes: 868170.3.2714_40.peg

24. malic enzyme (NAD) (ME1), EC 1.1.1.38
   L-malate + NAD+ -> CO2 + NADH + Pyruvate  (cytosol)
   Genes: WP_044083617.1 or ECDEC8A_RS17680

25. Citrate Lyase (CITL), EC 4.1.3.6
   Citrate -> Acetate + Oxaloacetate  (cytosol)
   Genes: ECDEC8A_RS22130 or ECDEC8A_RS22135 or ECDEC8A_RS22125

26. succinate dehyrdogenase (SUCD4), EC 1.3.99.1
   FADH2 + Ubiquinone-8 <-> FAD + Ubiquinol-8  (cytosol)
   Genes: ((WP_000775549.1 or ECDEC8A_RS21660 or ECDEC8A_RS03995) and (ECDEC8A_RS21655 or ECDEC8A_RS04000)) or ECDEC8A_RS21670 or ECDEC8A_RS21665